Vitamins and Cofactor Biosynthesis in an organism or community that the file does not name
Subsystem of JX_bin_16_pep (JianfengLiu1/Biohydrogen_GEMs_iMeta), a genome-scale metabolic model of an organism or community that the file does not name. It holds 6 reactions and 3 genes.
The model file names no subsystems; reactions are grouped by the subsystem or pathway that their identifiers have in BiGG, VMH, KEGG or MetaCyc, so a group may be only a fragment of its pathway.

1. Acyl Carrier Protein Synthase, EC 3.6.1.-
   Coenzyme A + H2O => 2 H+ + Pantetheine 4'-phosphate + Adenosine 3',5'-bisphosphate  (cytosol)
   KEGG R10747; MetaNetX MNXR95402

2. Hydroxymethylpyrimidine kinase (CTP)
   4-Amino-5-hydroxymethyl-2-methylpyrimidine + CTP => 4-Amino-2-methyl-5-phosphomethylpyrimidine + CDP + H+  (cytosol)
   Genes: JX_bin_16_GM001131
   MetaNetX MNXR143165

3. Hydroxymethylpyrimidine kinase (UTP)
   4-Amino-5-hydroxymethyl-2-methylpyrimidine + UTP => 4-Amino-2-methyl-5-phosphomethylpyrimidine + H+ + UDP  (cytosol)
   Genes: JX_bin_16_GM001131
   MetaNetX MNXR143166

4. Hydroxymethylpyrimidine kinase (GTP)
   4-Amino-5-hydroxymethyl-2-methylpyrimidine + GTP => 4-Amino-2-methyl-5-phosphomethylpyrimidine + GDP + H+  (cytosol)
   Genes: JX_bin_16_GM001131
   MetaNetX MNXR143167

5. 5,10-methylenetetrahydrofolate reductase (FADH2), EC 1.7.99.5
   Flavin adenine dinucleotide reduced + H+ + 5,10-Methylenetetrahydrofolate => 5-Methyltetrahydrofolate + Flavin adenine dinucleotide oxidized  (cytosol)
   Genes: JX_bin_16_GM001351
   MetaNetX MNXR101753

6. Phosphopantothenate-cysteine ligase, EC 6.3.2.5
   D-4'-Phosphopantothenate + CTP + L-Cysteine => N-((R)-4-Phosphopantothenoyl)-L-cysteine + CDP + H+ + Phosphate  (cytosol)
   Genes: JX_bin_16_GM001283
   MetaNetX MNXR103118

Genes: JX_bin_16_GM001131, JX_bin_16_GM001351, JX_bin_16_GM001283